Fatty acid oxidation in Homo sapiens (part 7 of 7)
Subsystem of ecModel_batch (SysBioChalmers/EnzymeConstrained_humanModels), a genome-scale metabolic model of Homo sapiens. It holds 975 reactions and 58 genes.

reaction | equation | compartment | EC | gene rule | PMID
FAOXC226C227mNo1: Fatty Acid Beta Oxidation (C22:6->C22:7), Mitochondrial (No1) | (4Z,7Z,10Z,13Z,16Z,19Z)-docosahexaenoyl-CoA [mitochondria] + FAD [mitochondria] + 6.825e-06 prot_P49748 [extracellular] → FADH2 [mitochondria] + 2,4,7,10,13,16,19-Docosaheptenoyl Coenzyme A [mitochondria] | several | - | ACADVL | -
FAOXC227C226mNo1: Fatty Acid Beta Oxidation (C22:7->C22:6), Mitochondrial (No1) | H+ [mitochondria] + NADPH [mitochondria] + 2,4,7,10,13,16,19-Docosaheptenoyl Coenzyme A [mitochondria] + 2.924e-05 prot_Q16698 [extracellular] → NADP+ [mitochondria] + 3,7,10,13,16,19-Docosahexenoyl Coenzyme A [mitochondria] | several | - | DECR1 | -
FAOXC226mNo1: Isomerization (C22:6), Mitochondrial (No1) | 3,7,10,13,16,19-Docosahexenoyl Coenzyme A [mitochondria] + 1.0175e-05 prot_P42126 [extracellular] → 2,7,10,13,16,19-Docosahexenoyl Coenzyme A [mitochondria] | several | - | ECI1 | -
FAOXC226C205mNo1: Fatty Acid Beta Oxidation (C22:6->C20:5), Mitochondrial (No1) | CoA [mitochondria] + H2O [mitochondria] + NAD+ [mitochondria] + 2,7,10,13,16,19-Docosahexenoyl Coenzyme A [mitochondria] + 6.825e-06 prot_P49748 [extracellular] + 6.825e-06 prot_P40939 [extracellular] + 6.825e-06 prot_P55084 [extracellular] → acetyl-CoA [mitochondria] + H+ [mitochondria] + NADH [mitochondria] + 5,8,11,14,17-Eicosapentenoyl Coenzyme A [mitochondria] | several | - | ACADVL and HADHA and HADHB | -
FAOXC205C185mNo1: Fatty Acid Beta Oxidation (C20:5->C18:5), Mitochondrial (No1) | CoA [mitochondria] + FAD [mitochondria] + H2O [mitochondria] + NAD+ [mitochondria] + 5,8,11,14,17-Eicosapentenoyl Coenzyme A [mitochondria] + 6.825e-06 prot_P49748 [extracellular] + 6.825e-06 prot_P40939 [extracellular] + 6.825e-06 prot_P55084 [extracellular] → acetyl-CoA [mitochondria] + FADH2 [mitochondria] + H+ [mitochondria] + NADH [mitochondria] + 3,6,9,12,15-Octadecapentenoyl Coenzyme A [mitochondria] | several | - | ACADVL and HADHA and HADHB | -
FAOXC185mNo1: Isomerization (C18:5), Mitochondrial (No1) | 3,6,9,12,15-Octadecapentenoyl Coenzyme A [mitochondria] + 1.0175e-05 prot_P42126 [extracellular] → 2,6,9,12,15-Octadecapentenoyl Coenzyme A [mitochondria] | several | - | ECI1 | -
FAOXC185C164mNo1: Fatty Acid Beta Oxidation (C18:5->C16:4), Mitochondrial (No1) | CoA [mitochondria] + H2O [mitochondria] + NAD+ [mitochondria] + 2,6,9,12,15-Octadecapentenoyl Coenzyme A [mitochondria] + 6.825e-06 prot_P49748 [extracellular] + 6.825e-06 prot_P40939 [extracellular] + 6.825e-06 prot_P55084 [extracellular] → acetyl-CoA [mitochondria] + H+ [mitochondria] + NADH [mitochondria] + 4,7,10,13-Hexadecatetraenoyl Coenzyme A [mitochondria] | several | - | ACADVL and HADHA and HADHB | -
arm_5EIPENCm: Hydrolysis of 5, 8, 11, 14, 17-Eicosapentenoylcoa to 5, 8, 11, 14, 17-Eicosapentenoic Acid (arm) | H2O + 5,8,11,14,17-Eicosapentenoyl Coenzyme A → pmet_5EIPENCm | mitochondria | - | ACOT7 or ACOT8 or ACOT13 or ACOT2 | -
5EIPENCmNo1: Hydrolysis of 5, 8, 11, 14, 17-Eicosapentenoylcoa to 5, 8, 11, 14, 17-Eicosapentenoic Acid (No1) | 8.4175e-07 prot_O00154 [extracellular] + pmet_5EIPENCm [mitochondria] → CoA [mitochondria] + H+ [mitochondria] + 5,8,11,14,17-Eicosapentenoic Acid [mitochondria] | several | - | ACOT7 | -
5EIPENCmNo2: Hydrolysis of 5, 8, 11, 14, 17-Eicosapentenoylcoa to 5, 8, 11, 14, 17-Eicosapentenoic Acid (No2) | 1.5964e-07 prot_O14734 [extracellular] + pmet_5EIPENCm [mitochondria] → CoA [mitochondria] + H+ [mitochondria] + 5,8,11,14,17-Eicosapentenoic Acid [mitochondria] | several | - | ACOT8 | -
5EIPENCmNo3: Hydrolysis of 5, 8, 11, 14, 17-Eicosapentenoylcoa to 5, 8, 11, 14, 17-Eicosapentenoic Acid (No3) | 1.5964e-07 prot_Q9NPJ3 [extracellular] + pmet_5EIPENCm [mitochondria] → CoA [mitochondria] + H+ [mitochondria] + 5,8,11,14,17-Eicosapentenoic Acid [mitochondria] | several | - | ACOT13 | -
5EIPENCmNo4: Hydrolysis of 5, 8, 11, 14, 17-Eicosapentenoylcoa to 5, 8, 11, 14, 17-Eicosapentenoic Acid (No4) | 8.4175e-07 prot_P49753 [extracellular] + pmet_5EIPENCm [mitochondria] → CoA [mitochondria] + H+ [mitochondria] + 5,8,11,14,17-Eicosapentenoic Acid [mitochondria] | several | - | ACOT2 | -
FAOXC22OHC22rNo1: Fatty Acid Omega Oxidation (C22->W-Ohc22), Endoplasmatic Reticulum (No1) | behenic acid [endoplasmic reticulum] + NADPH [endoplasmic reticulum] + O2 [endoplasmic reticulum] + 0.0006065 prot_P78329 [extracellular] + 0.0006065 prot_Q08477 [extracellular] → H2O [endoplasmic reticulum] + NADP+ [endoplasmic reticulum] + W-Hydroxydocosanoicacid [endoplasmic reticulum] | several | - | CYP4F2 and CYP4F3 | -
OMHDOCOSACTD: Transport of W-Hydroxydocosanoic Acid by Diffusion | W-Hydroxydocosanoicacid [endoplasmic reticulum] → W-Hydroxydocosanoicacid [cytosol] | several | - | - | -
OMHDOCOSACTD_REV: Transport of W-Hydroxydocosanoic Acid by Diffusion (reversible) | W-Hydroxydocosanoicacid [cytosol] → W-Hydroxydocosanoicacid [endoplasmic reticulum] | several | - | - | -
FAOXOHC22C22DCcNo1: Fatty Acid Omega Oxidation (W-Ohc22->C22Dc) (No1) | H2O [cytosol] + 2 NAD+ [cytosol] + W-Hydroxydocosanoicacid [cytosol] + 0.00015873 prot_P11766 [extracellular] + 0.00015873 prot_P51648 [extracellular] → 2 H+ [cytosol] + 2 NADH [cytosol] + Docosanedioicacid [cytosol] | several | - | ALDH3A2 and ADH5 | -
FAOXC241C221xNo1: Fatty Acid Beta Oxidation (C24:1->C22:1), Peroxisomal (No1) | (15Z)-tetracosenoyl-CoA [peroxisome] + CoA [peroxisome] + H2O [peroxisome] + NAD+ [peroxisome] + O2 [peroxisome] + 1.5288e-07 prot_Q08426 [extracellular] + 1.5288e-07 prot_Q15067 [extracellular] + 1.5288e-07 prot_P09110 [extracellular] + 1.5288e-07 prot_P51659 [extracellular] → acetyl-CoA [peroxisome] + H+ [peroxisome] + H2O2 [peroxisome] + NADH [peroxisome] + 13-Docosenoyl Coenzyme A [peroxisome] | several | - | ACAA1 and EHHADH and HSD17B4 and ACOX1 | -
FAOXC221C201xNo1: Fatty Acid Beta Oxidation (C22:1->C20:1), Peroxisomal (No1) | CoA [peroxisome] + H2O [peroxisome] + NAD+ [peroxisome] + O2 [peroxisome] + 13-Docosenoyl Coenzyme A [peroxisome] + 1.5288e-07 prot_Q08426 [extracellular] + 1.5288e-07 prot_Q15067 [extracellular] + 1.5288e-07 prot_P09110 [extracellular] + 1.5288e-07 prot_P51659 [extracellular] → acetyl-CoA [peroxisome] + H+ [peroxisome] + H2O2 [peroxisome] + NADH [peroxisome] + 11-Eicosenoyl Coenzyme A [peroxisome] | several | - | ACAA1 and EHHADH and HSD17B4 and ACOX1 | -
FAOXC201C181xNo1: Fatty Acid Beta Xoidation (C20:1->C18:1), Peroxisomal (No1) | CoA [peroxisome] + H2O [peroxisome] + NAD+ [peroxisome] + O2 [peroxisome] + 11-Eicosenoyl Coenzyme A [peroxisome] + 1.5288e-07 prot_Q08426 [extracellular] + 1.5288e-07 prot_Q15067 [extracellular] + 1.5288e-07 prot_P09110 [extracellular] + 1.5288e-07 prot_P51659 [extracellular] → acetyl-CoA [peroxisome] + H+ [peroxisome] + H2O2 [peroxisome] + NADH [peroxisome] + 9-Octadecenoyl Coenzyme A [peroxisome] | several | - | ACAA1 and EHHADH and HSD17B4 and ACOX1 | -
FAOXC181C161xNo1: Fatty Acid Beta Xoidation (C18:1->C16:1), Peroxisomal (No1) | CoA [peroxisome] + H2O [peroxisome] + NAD+ [peroxisome] + O2 [peroxisome] + 9-Octadecenoyl Coenzyme A [peroxisome] + 1.5288e-07 prot_Q08426 [extracellular] + 1.5288e-07 prot_Q15067 [extracellular] + 1.5288e-07 prot_P09110 [extracellular] + 1.5288e-07 prot_P51659 [extracellular] → acetyl-CoA [peroxisome] + H+ [peroxisome] + H2O2 [peroxisome] + NADH [peroxisome] + 7-Hexadecenoyl Coenzyme A [peroxisome] | several | - | ACAA1 and EHHADH and HSD17B4 and ACOX1 | -
FAOXC161C141xNo1: Fatty Acid Beta Xoidation (C16:1->C14:1), Peroxisomal (No1) | CoA [peroxisome] + H2O [peroxisome] + NAD+ [peroxisome] + O2 [peroxisome] + 7-Hexadecenoyl Coenzyme A [peroxisome] + 1.5288e-07 prot_Q08426 [extracellular] + 1.5288e-07 prot_Q15067 [extracellular] + 1.5288e-07 prot_P09110 [extracellular] + 1.5288e-07 prot_P51659 [extracellular] → acetyl-CoA [peroxisome] + H+ [peroxisome] + H2O2 [peroxisome] + NADH [peroxisome] + 5-Tetradecenoyl Coenzyme A [peroxisome] | several | - | ACAA1 and EHHADH and HSD17B4 and ACOX1 | -
FAOXC141C121xNo1: Fatty Acid Beta Xoidation (C14:1->C12:1), Peroxisomal (No1) | CoA [peroxisome] + H2O [peroxisome] + NAD+ [peroxisome] + O2 [peroxisome] + 5-Tetradecenoyl Coenzyme A [peroxisome] + 1.5288e-07 prot_Q08426 [extracellular] + 1.5288e-07 prot_Q15067 [extracellular] + 1.5288e-07 prot_P09110 [extracellular] + 1.5288e-07 prot_P51659 [extracellular] → (3Z)-dodecenoyl-CoA [peroxisome] + acetyl-CoA [peroxisome] + H+ [peroxisome] + H2O2 [peroxisome] + NADH [peroxisome] | several | - | ACAA1 and EHHADH and HSD17B4 and ACOX1 | -
FAOXOHC16C16DCcNo1: Fatty Acid Omega Oxidation (W-Ohc16->C16Dc) (No1) | 16-hydroxyhexadecanoic acid [cytosol] + H2O [cytosol] + 2 NAD+ [cytosol] + 0.00015873 prot_P11766 [extracellular] + 0.00015873 prot_P51648 [extracellular] → 2 H+ [cytosol] + 2 NADH [cytosol] + Hexadecanediocacid [cytosol] | several | - | ALDH3A2 and ADH5 | -
HEXDIACtr: Transport of Hexadecanedioc Acid by Diffusion | Hexadecanediocacid [cytosol] → Hexadecanediocacid [endoplasmic reticulum] | several | - | - | -
HEXDIACtr_REV: Transport of Hexadecanedioc Acid by Diffusion (reversible) | Hexadecanediocacid [endoplasmic reticulum] → Hexadecanediocacid [cytosol] | several | - | - | -
FAOXC16DCrNo1: Fatty Acid Activation (C16Dc), Endoplasmatic Reticulum (No1) | ATP [endoplasmic reticulum] + CoA [endoplasmic reticulum] + Hexadecanediocacid [endoplasmic reticulum] + 0.0095785 prot_Q9ULC5 [extracellular] → AMP [endoplasmic reticulum] + PPi [endoplasmic reticulum] + Hexadecanedioyl Coenzyme A [endoplasmic reticulum] | several | - | ACSL5 | -
FAOXTC182TC162mNo1: Fatty Acid Beta Oxidation Trans (C18:2->C16:2), Mitochondrial (No1) | (6Z,9Z)-octadecadienoyl-CoA [mitochondria] + CoA [mitochondria] + FAD [mitochondria] + H2O [mitochondria] + NAD+ [mitochondria] + 6.825e-06 prot_P49748 [extracellular] + 6.825e-06 prot_P40939 [extracellular] + 6.825e-06 prot_P55084 [extracellular] → acetyl-CoA [mitochondria] + FADH2 [mitochondria] + H+ [mitochondria] + NADH [mitochondria] + Trans7,10-Hexadecadienoyl Coenzyme A [mitochondria] | several | - | ACADVL and HADHA and HADHB | -
FAOXC162C162OHmNo1: Fatty Acid Beta Oxidation (C16:2->C16:2Oh), Mitochondrial (No1) | FAD [mitochondria] + H2O [mitochondria] + Trans7,10-Hexadecadienoyl Coenzyme A [mitochondria] + 2.3837e-06 prot_P49748 [extracellular] + 2.3837e-06 prot_P40939 [extracellular] → FADH2 [mitochondria] + 3-Hydroxy Trans7,10-Hexadecadienoyl Coenzyme A [mitochondria] | several | - | ACADVL and HADHA | -
FAOXTC162TC142mNo1: Fatty Acid Beta Oxidation Trans (C16:2->C14:2), Mitochondrial (No1) | CoA [mitochondria] + FAD [mitochondria] + H2O [mitochondria] + NAD+ [mitochondria] + Trans7,10-Hexadecadienoyl Coenzyme A [mitochondria] + 6.825e-06 prot_P49748 [extracellular] + 6.825e-06 prot_P40939 [extracellular] + 6.825e-06 prot_P55084 [extracellular] → acetyl-CoA [mitochondria] + FADH2 [mitochondria] + H+ [mitochondria] + NADH [mitochondria] + Trans5,8Tetradecadienoyl Coenzyme A [mitochondria] | several | - | ACADVL and HADHA and HADHB | -
FAOXC142C142OHmNo1: Fatty Acid Beta Oxidation (C14:2->C14:2Oh), Mitochondrial (No1) | FAD [mitochondria] + H2O [mitochondria] + Trans5,8Tetradecadienoyl Coenzyme A [mitochondria] + 2.3837e-06 prot_P49748 [extracellular] + 2.3837e-06 prot_P40939 [extracellular] → FADH2 [mitochondria] + 3-Hydroxy Trans5,8Tetradecadienoyl Coenzyme A [mitochondria] | several | - | ACADVL and HADHA | -
FAOXTC142TC122mNo1: Fatty Acid Beta Oxidation Trans (C14:2->C12:2), Mitochondrial (No1) | CoA [mitochondria] + FAD [mitochondria] + H2O [mitochondria] + NAD+ [mitochondria] + Trans5,8Tetradecadienoyl Coenzyme A [mitochondria] + 6.825e-06 prot_P49748 [extracellular] + 6.825e-06 prot_P40939 [extracellular] + 6.825e-06 prot_P55084 [extracellular] → acetyl-CoA [mitochondria] + FADH2 [mitochondria] + H+ [mitochondria] + NADH [mitochondria] + Trans3,6Dodecadienoyl Coenzyme A [mitochondria] | several | - | ACADVL and HADHA and HADHB | -
FAOXTC122mNo1: Isomerization Trans (C12:2), Mitochondrial (No1) | Trans3,6Dodecadienoyl Coenzyme A [mitochondria] + 1.0175e-05 prot_P42126 [extracellular] → Trans2,6Dodecadienoyl Coenzyme A [mitochondria] | several | - | ECI1 | -
FAOXTC122TC101mNo1: Fatty Acid Beta Oxidation Trans (C12:2->C10:1), Mitochondrial (No1) | CoA [mitochondria] + H2O [mitochondria] + NAD+ [mitochondria] + Trans2,6Dodecadienoyl Coenzyme A [mitochondria] + 1.5288e-07 prot_P30084 [extracellular] + 1.5288e-07 prot_Q16836 [extracellular] + 1.5288e-07 prot_P42765 [extracellular] → acetyl-CoA [mitochondria] + H+ [mitochondria] + NADH [mitochondria] + Trans4Decenoyl Coenzyme A [mitochondria] | several | - | ECHS1 and HADH and ACAA2 | -
FAOXTC101TC102mNo1: Fatty Acid Beta Oxidation Trans (C10:1->C10:2), Mitochondrial (No1) | FAD [mitochondria] + Trans4Decenoyl Coenzyme A [mitochondria] + 1.4468e-05 prot_P11310 [extracellular] → FADH2 [mitochondria] + Cis2Trans4Decadienoyl Coenzyme A [mitochondria] | several | - | ACADM | -
FAOXTC102C101mNo1: Fatty Acid Beta Oxidation Trans (C10:2->C10:1), Mitochondrial (No1) | H+ [mitochondria] + NADPH [mitochondria] + Cis2Trans4Decadienoyl Coenzyme A [mitochondria] + 2.924e-05 prot_Q16698 [extracellular] → NADP+ [mitochondria] + trans-3-decenoyl-CoA [mitochondria] | several | - | DECR1 | -
arm_THEXDDm: Hydrolysis of Trans7, 10-Hexadecadienoylcoa to 7Z, 10Z-Hexadecadienoic Acid (arm) | H2O + Trans7,10-Hexadecadienoyl Coenzyme A → pmet_THEXDDm | mitochondria | - | ACOT7 or ACOT8 or ACOT13 or ACOT2 | -
THEXDDmNo1: Hydrolysis of Trans7, 10-Hexadecadienoylcoa to 7Z, 10Z-Hexadecadienoic Acid (No1) | 8.4175e-07 prot_O00154 [extracellular] + pmet_THEXDDm [mitochondria] → CoA [mitochondria] + H+ [mitochondria] + 7Z,10Z-Hexadecadienoic Acid [mitochondria] | several | - | ACOT7 | -
THEXDDmNo2: Hydrolysis of Trans7, 10-Hexadecadienoylcoa to 7Z, 10Z-Hexadecadienoic Acid (No2) | 1.5964e-07 prot_O14734 [extracellular] + pmet_THEXDDm [mitochondria] → CoA [mitochondria] + H+ [mitochondria] + 7Z,10Z-Hexadecadienoic Acid [mitochondria] | several | - | ACOT8 | -
THEXDDmNo3: Hydrolysis of Trans7, 10-Hexadecadienoylcoa to 7Z, 10Z-Hexadecadienoic Acid (No3) | pmet_THEXDDm [mitochondria] + 1.5964e-07 prot_Q9NPJ3 [extracellular] → CoA [mitochondria] + H+ [mitochondria] + 7Z,10Z-Hexadecadienoic Acid [mitochondria] | several | - | ACOT13 | -
THEXDDmNo4: Hydrolysis of Trans7, 10-Hexadecadienoylcoa to 7Z, 10Z-Hexadecadienoic Acid (No4) | 8.4175e-07 prot_P49753 [extracellular] + pmet_THEXDDm [mitochondria] → CoA [mitochondria] + H+ [mitochondria] + 7Z,10Z-Hexadecadienoic Acid [mitochondria] | several | - | ACOT2 | -
arm_OCT11EFATP: Uptake of Vaccenic Acid (arm) | ATP [cytosol] + cis-vaccenic acid [extracellular] + CoA [cytosol] → pmet_OCT11EFATP [cytosol] | several | - | SLC27A1 or SLC27A2 or SLC27A3 or SLC27A4 | -
OCT11EFATPNo1: Uptake of Vaccenic Acid (No1) | 4.6296e-05 prot_Q6PCB7 [extracellular] + pmet_OCT11EFATP [cytosol] → AMP [cytosol] + PPi [cytosol] + 11-Octadecenoyl Coenzyme A [cytosol] | several | - | SLC27A1 | -
OCT11EFATPNo2: Uptake of Vaccenic Acid (No2) | 0.0095785 prot_O14975 [extracellular] + pmet_OCT11EFATP [cytosol] → AMP [cytosol] + PPi [cytosol] + 11-Octadecenoyl Coenzyme A [cytosol] | several | - | SLC27A2 | -
OCT11EFATPNo3: Uptake of Vaccenic Acid (No3) | 4.6296e-05 prot_Q5K4L6 [extracellular] + pmet_OCT11EFATP [cytosol] → AMP [cytosol] + PPi [cytosol] + 11-Octadecenoyl Coenzyme A [cytosol] | several | - | SLC27A3 | -
OCT11EFATPNo4: Uptake of Vaccenic Acid (No4) | 4.6296e-05 prot_Q6P1M0 [extracellular] + pmet_OCT11EFATP [cytosol] → AMP [cytosol] + PPi [cytosol] + 11-Octadecenoyl Coenzyme A [cytosol] | several | - | SLC27A4 | -
TTDCEAcNo1: Hydrolysis of Fatty Acyl Coenzyme A (14:1) (No1) | H2O [cytosol] + Tetradecenoyl Coenzyme A (N-C14:1) [cytosol] + 8.4175e-07 prot_Q86TX2 [extracellular] → (9E)-tetradecenoic acid [cytosol] + CoA [cytosol] + H+ [cytosol] | several | - | ACOT1 | -
HPDECECOAmNo1: Dehydrogenation of Heptadecanoyl Coa (No1) | FAD [mitochondria] + heptadecanoyl-CoA [mitochondria] + 0.00012346 prot_P28330 [extracellular] → FADH2 [mitochondria] + Trans-Delta-2-Heptadecanoyl Coenzyme A [mitochondria] | several | - | ACADL | -
arm_HPDECEm: Hydrolysis of Heptadecenoyl Coa (arm) | H2O + Trans-Delta-2-Heptadecanoyl Coenzyme A → pmet_HPDECEm | mitochondria | - | ACOT7 or ACOT8 or ACOT13 or ACOT2 | -
HPDECEmNo1: Hydrolysis of Heptadecenoyl Coa (No1) | 8.4175e-07 prot_O00154 [extracellular] + pmet_HPDECEm [mitochondria] → CoA [mitochondria] + H+ [mitochondria] + Trans-Delta-2-Heptadecanoic Acid [mitochondria] | several | - | ACOT7 | -
HPDECEmNo2: Hydrolysis of Heptadecenoyl Coa (No2) | 1.5964e-07 prot_O14734 [extracellular] + pmet_HPDECEm [mitochondria] → CoA [mitochondria] + H+ [mitochondria] + Trans-Delta-2-Heptadecanoic Acid [mitochondria] | several | - | ACOT8 | -
HPDECEmNo3: Hydrolysis of Heptadecenoyl Coa (No3) | 1.5964e-07 prot_Q9NPJ3 [extracellular] + pmet_HPDECEm [mitochondria] → CoA [mitochondria] + H+ [mitochondria] + Trans-Delta-2-Heptadecanoic Acid [mitochondria] | several | - | ACOT13 | -
HPDECEmNo4: Hydrolysis of Heptadecenoyl Coa (No4) | 8.4175e-07 prot_P49753 [extracellular] + pmet_HPDECEm [mitochondria] → CoA [mitochondria] + H+ [mitochondria] + Trans-Delta-2-Heptadecanoic Acid [mitochondria] | several | - | ACOT2 | -
arm_EIC21114TRc: Hydrolysis of Trans, Cis, Cis-2, 11, 14-Eicosatrienoyl Coenzyme A to Trans, Cis, Cis-2, 11, 14-Eicosatrienoic Acid (arm) | H2O + trans,cis,cis-2,11,14-eicosatrienoyl-CoA → pmet_EIC21114TRc | cytosol | - | ACOT7 or ACOT13 or ACOT1 | -
EIC21114TRcNo1: Hydrolysis of Trans, Cis, Cis-2, 11, 14-Eicosatrienoyl Coenzyme A to Trans, Cis, Cis-2, 11, 14-Eicosatrienoic Acid (No1) | 8.4175e-07 prot_O00154 [extracellular] + pmet_EIC21114TRc [cytosol] → CoA [cytosol] + H+ [cytosol] + Trans,Cis,Cis-2,11,14-Eicosatrienoic Acid [cytosol] | several | - | ACOT7 | -
EIC21114TRcNo2: Hydrolysis of Trans, Cis, Cis-2, 11, 14-Eicosatrienoyl Coenzyme A to Trans, Cis, Cis-2, 11, 14-Eicosatrienoic Acid (No2) | 1.5964e-07 prot_Q9NPJ3 [extracellular] + pmet_EIC21114TRc [cytosol] → CoA [cytosol] + H+ [cytosol] + Trans,Cis,Cis-2,11,14-Eicosatrienoic Acid [cytosol] | several | - | ACOT13 | -
EIC21114TRcNo3: Hydrolysis of Trans, Cis, Cis-2, 11, 14-Eicosatrienoyl Coenzyme A to Trans, Cis, Cis-2, 11, 14-Eicosatrienoic Acid (No3) | 8.4175e-07 prot_Q86TX2 [extracellular] + pmet_EIC21114TRc [cytosol] → CoA [cytosol] + H+ [cytosol] + Trans,Cis,Cis-2,11,14-Eicosatrienoic Acid [cytosol] | several | - | ACOT1 | -
ADRNCRNt: Transport into the Mitochondria (Carnitine) | ocosatetraenoylcarnitine [cytosol] → ocosatetraenoylcarnitine [mitochondria] | several | - | SLC25A20 | -
ADRNCRNt_REV: Transport into the Mitochondria (Carnitine) (reversible) | ocosatetraenoylcarnitine [mitochondria] → ocosatetraenoylcarnitine [cytosol] | several | - | SLC25A20 | -
ARACHCRNt: Transport into the Mitochondria (Carnitine) | eicosanoylcarnitine [cytosol] → eicosanoylcarnitine [mitochondria] | several | - | SLC25A20 | -
ARACHCRNt_REV: Transport into the Mitochondria (Carnitine) (reversible) | eicosanoylcarnitine [mitochondria] → eicosanoylcarnitine [cytosol] | several | - | SLC25A20 | -
C160CRNt: C160 Transport into the Mitochondria | L-palmitoylcarnitine [cytosol] → L-palmitoylcarnitine [mitochondria] | several | - | SLC25A20 | -
C160CRNt_REV: C160 Transport into the Mitochondria (reversible) | L-palmitoylcarnitine [mitochondria] → L-palmitoylcarnitine [cytosol] | several | - | SLC25A20 | -
C161CRNt: C161 Transport into the Mitochondria | palmitoleoyl-carnitine [cytosol] → palmitoleoyl-carnitine [mitochondria] | several | 2.3.1.21 | SLC25A20 | -
C161CRNt_REV: C161 Transport into the Mitochondria (reversible) | palmitoleoyl-carnitine [mitochondria] → palmitoleoyl-carnitine [cytosol] | several | 2.3.1.21 | SLC25A20 | -
C180CRNt: C180 Transport into the Mitochondria | stearoylcarnitine [cytosol] → stearoylcarnitine [mitochondria] | several | - | SLC25A20 | -
C180CRNt_REV: C180 Transport into the Mitochondria (reversible) | stearoylcarnitine [mitochondria] → stearoylcarnitine [cytosol] | several | - | SLC25A20 | -
C204CRNt: Arachidonic Acid Transport into the Mitochondria | arachidonyl-carnitine [cytosol] → arachidonyl-carnitine [mitochondria] | several | - | SLC25A20 | -
C204CRNt_REV: Arachidonic Acid Transport into the Mitochondria (reversible) | arachidonyl-carnitine [mitochondria] → arachidonyl-carnitine [cytosol] | several | - | SLC25A20 | -
CLPNDCRNt: Transport into the Mitochondria (Carnitine) | (7Z,10Z,13Z,16Z,19Z)-docosapentaenoylcarnitine [cytosol] → (7Z,10Z,13Z,16Z,19Z)-docosapentaenoylcarnitine [mitochondria] | several | - | SLC25A20 | -
CLPNDCRNt_REV: Transport into the Mitochondria (Carnitine) (reversible) | (7Z,10Z,13Z,16Z,19Z)-docosapentaenoylcarnitine [mitochondria] → (7Z,10Z,13Z,16Z,19Z)-docosapentaenoylcarnitine [cytosol] | several | - | SLC25A20 | -
DCSPTN1CRNt: Transport into the Mitochondria (Carnitine) | (4Z,7Z,10Z,13Z,16Z)-docosapentaenoylcarnitine [cytosol] → (4Z,7Z,10Z,13Z,16Z)-docosapentaenoylcarnitine [mitochondria] | several | 3.5.4.12 | SLC25A20 | -
DCSPTN1CRNt_REV: Transport into the Mitochondria (Carnitine) (reversible) | (4Z,7Z,10Z,13Z,16Z)-docosapentaenoylcarnitine [mitochondria] → (4Z,7Z,10Z,13Z,16Z)-docosapentaenoylcarnitine [cytosol] | several | 3.5.4.12 | SLC25A20 | -
DLNLCGCRNt: Transport into the Mitochondria (Carnitine) | eicosatrienoylcarnitine [cytosol] → eicosatrienoylcarnitine [mitochondria] | several | - | SLC25A20 | -
DLNLCGCRNt_REV: Transport into the Mitochondria (Carnitine) (reversible) | eicosatrienoylcarnitine [mitochondria] → eicosatrienoylcarnitine [cytosol] | several | - | SLC25A20 | -
EICOSTETCRNt: Transport of 8Z,11Z,14Z,17Z-Eicosatetraenoylcarnitine, Mitochondrial | (8Z,11Z,14Z,17Z)-eicosatetraenoylcarnitine [cytosol] → (8Z,11Z,14Z,17Z)-eicosatetraenoylcarnitine [mitochondria] | several | - | SLC25A20 | -
EICOSTETCRNt_REV: Transport of 8Z,11Z,14Z,17Z-Eicosatetraenoylcarnitine, Mitochondrial (reversible) | (8Z,11Z,14Z,17Z)-eicosatetraenoylcarnitine [mitochondria] → (8Z,11Z,14Z,17Z)-eicosatetraenoylcarnitine [cytosol] | several | - | SLC25A20 | -
ETF: Electron Transfer Flavoprotein | FADH2 + Electron Transfer Flavoprotein Oxidized → FAD + Electron Transfer Flavoprotein Reduced | mitochondria | - | ETFB and ETFA | -
ETFQONo1: Electron Transfer Flavoprotein-Ubiquinone Oxidoreductase (No1) | ubiquinone [mitochondria] + Electron Transfer Flavoprotein Reduced [mitochondria] + 3.4125e-06 prot_Q16134 [extracellular] → ubiquinol [mitochondria] + Electron Transfer Flavoprotein Oxidized [mitochondria] | several | - | ETFDH | -
HPDCACRNt: Heptadecanoate Transport into the Mitochondria | heptadecanoylcarnitine [cytosol] → heptadecanoylcarnitine [mitochondria] | several | 1.1.1.88 | SLC25A20 | -
HPDCACRNt_REV: Heptadecanoate Transport into the Mitochondria (reversible) | heptadecanoylcarnitine [mitochondria] → heptadecanoylcarnitine [cytosol] | several | 1.1.1.88 | SLC25A20 | -
LNELDCCRNt: Transport into the Mitochondria (Carnitine) | (6Z,9Z)-octadecadienoylcarnitine [cytosol] → (6Z,9Z)-octadecadienoylcarnitine [mitochondria] | several | 4.4.1.5 | SLC25A20 | -
LNELDCCRNt_REV: Transport into the Mitochondria (Carnitine) (reversible) | (6Z,9Z)-octadecadienoylcarnitine [mitochondria] → (6Z,9Z)-octadecadienoylcarnitine [cytosol] | several | 4.4.1.5 | SLC25A20 | -
LNLCCRNt: Transport into the Mitochondria (Carnitine) | linoleic-carnitine [cytosol] → linoleic-carnitine [mitochondria] | several | - | SLC25A20 | -
LNLCCRNt_REV: Transport into the Mitochondria (Carnitine) (reversible) | linoleic-carnitine [mitochondria] → linoleic-carnitine [cytosol] | several | - | SLC25A20 | -
LNLNCGCRNt: Transport into the Mitochondria (Carnitine) | gamma-linolenoylcarnitine [cytosol] → gamma-linolenoylcarnitine [mitochondria] | several | - | SLC25A20 | -
LNLNCGCRNt_REV: Transport into the Mitochondria (Carnitine) (reversible) | gamma-linolenoylcarnitine [mitochondria] → gamma-linolenoylcarnitine [cytosol] | several | - | SLC25A20 | -
PCRNtm: Transport into the Mitochondria from Cytosol (Carnitine) | O-propanoylcarnitine [cytosol] → O-propanoylcarnitine [mitochondria] | several | - | SLC25A20 | -
PCRNtm_REV: Transport into the Mitochondria from Cytosol (Carnitine) (reversible) | O-propanoylcarnitine [mitochondria] → O-propanoylcarnitine [cytosol] | several | - | SLC25A20 | -
PTDCACRNt: Pentadecanoate Transport into the Mitochondria | pentadecanoylcarnitine [cytosol] → pentadecanoylcarnitine [mitochondria] | several | 4.2.1.17 | SLC25A20 | -
PTDCACRNt_REV: Pentadecanoate Transport into the Mitochondria (reversible) | pentadecanoylcarnitine [mitochondria] → pentadecanoylcarnitine [cytosol] | several | 4.2.1.17 | SLC25A20 | -
STRDNCCRNt: Transport into the Mitochondria (Carnitine) | (6Z,9Z,12Z,15Z)-octadecatetraenoylcarnitine [cytosol] → (6Z,9Z,12Z,15Z)-octadecatetraenoylcarnitine [mitochondria] | several | 2.4.99.7 | SLC25A20 | -
STRDNCCRNt_REV: Transport into the Mitochondria (Carnitine) (reversible) | (6Z,9Z,12Z,15Z)-octadecatetraenoylcarnitine [mitochondria] → (6Z,9Z,12Z,15Z)-octadecatetraenoylcarnitine [cytosol] | several | 2.4.99.7 | SLC25A20 | -
TMNDNCCRNt: Transport into the Mitochondria (Carnitine) | (5Z,8Z,11Z,14Z,17Z)-eicosapentaenoylcarnitine [cytosol] → (5Z,8Z,11Z,14Z,17Z)-eicosapentaenoylcarnitine [mitochondria] | several | 1.11.1.7 | SLC25A20 | -
TMNDNCCRNt_REV: Transport into the Mitochondria (Carnitine) (reversible) | (5Z,8Z,11Z,14Z,17Z)-eicosapentaenoylcarnitine [mitochondria] → (5Z,8Z,11Z,14Z,17Z)-eicosapentaenoylcarnitine [cytosol] | several | 1.11.1.7 | SLC25A20 | -
FACOAL206No1: Fatty-Acid- Coenzyme A Ligase (No1) | ATP [cytosol] + CoA [cytosol] + Phytanate [cytosol] + 0.0095785 prot_O14975 [extracellular] → AMP [cytosol] + phytanoyl-CoA [cytosol] + PPi [cytosol] | several | - | SLC27A2 | -
FACOAL206_REVNo1: Fatty-Acid- Coenzyme A Ligase (reversible) (No1) | AMP [cytosol] + phytanoyl-CoA [cytosol] + PPi [cytosol] + 0.00023148 prot_O14975 [extracellular] → ATP [cytosol] + CoA [cytosol] + Phytanate [cytosol] | several | - | SLC27A2 | -
PTE4xNo1: Peroxisomal Acyl Coenzyme A Thioesterase (No1) | H2O [peroxisome] + phytanoyl-CoA [peroxisome] + 8.4175e-07 prot_P49753 [extracellular] → CoA [peroxisome] + H+ [peroxisome] + Phytanate [peroxisome] | several | - | ACOT2 | -
FAOXC16BRxNo1: Fatty Acid Activation (C16Br), Peroxisomal (No1) | ATP [peroxisome] + CoA [peroxisome] + Phytanate [peroxisome] + 0.0095785 prot_O14975 [extracellular] → AMP [peroxisome] + phytanoyl-CoA [peroxisome] + PPi [peroxisome] | several | - | SLC27A2 | -
arm_RE1516X: RE1516X (arm) | FAD + linoleoyl-CoA → pmet_RE1516X | peroxisome | - | ACOX3 or ACOX1 | -
RE1516XNo1: RE1516X (No1) | 12.8601 prot_O15254 [extracellular] + pmet_RE1516X [peroxisome] → FADH2 [peroxisome] + trans,cis,cis-2,9,12-octadecatrienoyl-CoA [peroxisome] | several | - | ACOX3 | -
arm_RE1516X_REV: RE1516X (reversible) (arm) | FADH2 + trans,cis,cis-2,9,12-octadecatrienoyl-CoA → pmet_RE1516X_REV | peroxisome | - | ACOX3 or ACOX1 | -
RE1516X_REVNo1: RE1516X (reversible) (No1) | 12.8601 prot_O15254 [extracellular] + pmet_RE1516X_REV [peroxisome] → FAD [peroxisome] + linoleoyl-CoA [peroxisome] | several | - | ACOX3 | -
RE1516X_REVNo2: RE1516X (reversible) (No2) | 12.8601 prot_Q15067 [extracellular] + pmet_RE1516X_REV [peroxisome] → FAD [peroxisome] + linoleoyl-CoA [peroxisome] | several | - | ACOX1 | -
RE1516XNo2: RE1516X (No2) | 12.8601 prot_Q15067 [extracellular] + pmet_RE1516X [peroxisome] → FADH2 [peroxisome] + trans,cis,cis-2,9,12-octadecatrienoyl-CoA [peroxisome] | several | - | ACOX1 | -
arm_RE1517X: RE1517X (arm) | cis,cis-palmito-7,10-dienoyl-CoA + FAD → pmet_RE1517X | peroxisome | - | ACOX3 or ACOX1 | -
RE1517XNo1: RE1517X (No1) | 12.8601 prot_O15254 [extracellular] + pmet_RE1517X [peroxisome] → FADH2 [peroxisome] + trans,cis,cis-2,7,10-hexadecatrienoyl-CoA [peroxisome] | several | - | ACOX3 | -
arm_RE1517X_REV: RE1517X (reversible) (arm) | FADH2 + trans,cis,cis-2,7,10-hexadecatrienoyl-CoA → pmet_RE1517X_REV | peroxisome | - | ACOX3 or ACOX1 | -
RE1517X_REVNo1: RE1517X (reversible) (No1) | 12.8601 prot_O15254 [extracellular] + pmet_RE1517X_REV [peroxisome] → cis,cis-palmito-7,10-dienoyl-CoA [peroxisome] + FAD [peroxisome] | several | - | ACOX3 | -
RE1517X_REVNo2: RE1517X (reversible) (No2) | 12.8601 prot_Q15067 [extracellular] + pmet_RE1517X_REV [peroxisome] → cis,cis-palmito-7,10-dienoyl-CoA [peroxisome] + FAD [peroxisome] | several | - | ACOX1 | -
RE1517XNo2: RE1517X (No2) | 12.8601 prot_Q15067 [extracellular] + pmet_RE1517X [peroxisome] → FADH2 [peroxisome] + trans,cis,cis-2,7,10-hexadecatrienoyl-CoA [peroxisome] | several | - | ACOX1 | -
arm_RE1518X: RE1518X (arm) | cis,cis-myristo-5,8-dienoyl-CoA + FAD → pmet_RE1518X | peroxisome | - | ACOX3 or ACOX1 | -
RE1518XNo1: RE1518X (No1) | 12.8601 prot_O15254 [extracellular] + pmet_RE1518X [peroxisome] → FADH2 [peroxisome] + trans-2-cis,cis-5,8-tetradecatrienoyl-CoA [peroxisome] | several | - | ACOX3 | -
arm_RE1518X_REV: RE1518X (reversible) (arm) | FADH2 + trans-2-cis,cis-5,8-tetradecatrienoyl-CoA → pmet_RE1518X_REV | peroxisome | - | ACOX3 or ACOX1 | -
RE1518X_REVNo1: RE1518X (reversible) (No1) | 12.8601 prot_O15254 [extracellular] + pmet_RE1518X_REV [peroxisome] → cis,cis-myristo-5,8-dienoyl-CoA [peroxisome] + FAD [peroxisome] | several | - | ACOX3 | -
RE1518X_REVNo2: RE1518X (reversible) (No2) | 12.8601 prot_Q15067 [extracellular] + pmet_RE1518X_REV [peroxisome] → cis,cis-myristo-5,8-dienoyl-CoA [peroxisome] + FAD [peroxisome] | several | - | ACOX1 | -
RE1518XNo2: RE1518X (No2) | 12.8601 prot_Q15067 [extracellular] + pmet_RE1518X [peroxisome] → FADH2 [peroxisome] + trans-2-cis,cis-5,8-tetradecatrienoyl-CoA [peroxisome] | several | - | ACOX1 | -
arm_RE1573X: Dodecenoyl Coenzyme A Isomerase (arm) | cis,cis-3,6-dodecadienoyl-CoA → pmet_RE1573X | peroxisome | - | EHHADH or ECI2 | -
RE1573XNo1: Dodecenoyl Coenzyme A Isomerase (No1) | 1.5288e-07 prot_Q08426 [extracellular] + pmet_RE1573X [peroxisome] → trans,cis-lauro-2,6-dienoyl-CoA [peroxisome] | several | - | EHHADH | -
arm_RE1573X_REV: Dodecenoyl Coenzyme A Isomerase (reversible) (arm) | trans,cis-lauro-2,6-dienoyl-CoA → pmet_RE1573X_REV | peroxisome | - | EHHADH or ECI2 | -
RE1573X_REVNo1: Dodecenoyl Coenzyme A Isomerase (reversible) (No1) | 1.5288e-07 prot_Q08426 [extracellular] + pmet_RE1573X_REV [peroxisome] → cis,cis-3,6-dodecadienoyl-CoA [peroxisome] | several | - | EHHADH | -
RE1573X_REVNo2: Dodecenoyl Coenzyme A Isomerase (reversible) (No2) | 1.0175e-05 prot_O75521 [extracellular] + pmet_RE1573X_REV [peroxisome] → cis,cis-3,6-dodecadienoyl-CoA [peroxisome] | several | - | ECI2 | -
RE1573XNo2: Dodecenoyl Coenzyme A Isomerase (No2) | 1.0175e-05 prot_O75521 [extracellular] + pmet_RE1573X [peroxisome] → trans,cis-lauro-2,6-dienoyl-CoA [peroxisome] | several | - | ECI2 | -
arm_RE2913X: RE2913X (arm) | FAD + palmitoleoyl-CoA → pmet_RE2913X | peroxisome | - | ACOX3 or ACOX1 | -
RE2913XNo1: RE2913X (No1) | 12.8601 prot_O15254 [extracellular] + pmet_RE2913X [peroxisome] → FADH2 [peroxisome] + trans,cis-hexadeca-2,9-dienoyl-CoA [peroxisome] | several | - | ACOX3 | -
arm_RE2913X_REV: RE2913X (reversible) (arm) | FADH2 + trans,cis-hexadeca-2,9-dienoyl-CoA → pmet_RE2913X_REV | peroxisome | - | ACOX3 or ACOX1 | -
RE2913X_REVNo1: RE2913X (reversible) (No1) | 12.8601 prot_O15254 [extracellular] + pmet_RE2913X_REV [peroxisome] → FAD [peroxisome] + palmitoleoyl-CoA [peroxisome] | several | - | ACOX3 | -
RE2913X_REVNo2: RE2913X (reversible) (No2) | 12.8601 prot_Q15067 [extracellular] + pmet_RE2913X_REV [peroxisome] → FAD [peroxisome] + palmitoleoyl-CoA [peroxisome] | several | - | ACOX1 | -
RE2913XNo2: RE2913X (No2) | 12.8601 prot_Q15067 [extracellular] + pmet_RE2913X [peroxisome] → FADH2 [peroxisome] + trans,cis-hexadeca-2,9-dienoyl-CoA [peroxisome] | several | - | ACOX1 | -
arm_RE2914X: RE2914X (arm) | (7Z)-tetradecenoyl-CoA + FAD → pmet_RE2914X | peroxisome | - | ACOX3 or ACOX1 | -
RE2914XNo1: RE2914X (No1) | 12.8601 prot_O15254 [extracellular] + pmet_RE2914X [peroxisome] → FADH2 [peroxisome] + trans,cis-myristo-2,7-dienoyl-CoA [peroxisome] | several | - | ACOX3 | -
arm_RE2914X_REV: RE2914X (reversible) (arm) | FADH2 + trans,cis-myristo-2,7-dienoyl-CoA → pmet_RE2914X_REV | peroxisome | - | ACOX3 or ACOX1 | -
RE2914X_REVNo1: RE2914X (reversible) (No1) | 12.8601 prot_O15254 [extracellular] + pmet_RE2914X_REV [peroxisome] → (7Z)-tetradecenoyl-CoA [peroxisome] + FAD [peroxisome] | several | - | ACOX3 | -
RE2914X_REVNo2: RE2914X (reversible) (No2) | 12.8601 prot_Q15067 [extracellular] + pmet_RE2914X_REV [peroxisome] → (7Z)-tetradecenoyl-CoA [peroxisome] + FAD [peroxisome] | several | - | ACOX1 | -
RE2914XNo2: RE2914X (No2) | 12.8601 prot_Q15067 [extracellular] + pmet_RE2914X [peroxisome] → FADH2 [peroxisome] + trans,cis-myristo-2,7-dienoyl-CoA [peroxisome] | several | - | ACOX1 | -
RE3066XNo1: Phytanoyl Coenzyme A Dioxygenase (No1) | AKG [peroxisome] + O2 [peroxisome] + 3(S)-Phytanoyl Coenzyme A [peroxisome] + 9.8666 prot_O14832 [extracellular] → CO2 [peroxisome] + succinate [peroxisome] + 3(S)-2-Hydroxyphytanoyl Coenzyme A [peroxisome] | several | - | PHYH | -
RE3075XNo1: Phytanate- Coenzyme A Ligase (No1) | ATP [peroxisome] + CoA [peroxisome] + phytanic acid [peroxisome] + 0.0095785 prot_O14975 [extracellular] → AMP [peroxisome] + PPi [peroxisome] + 3(S)-Phytanoyl Coenzyme A [peroxisome] | several | - | SLC27A2 | -
RE3075X_REVNo1: Phytanate- Coenzyme A Ligase (reversible) (No1) | AMP [peroxisome] + PPi [peroxisome] + 3(S)-Phytanoyl Coenzyme A [peroxisome] + 0.00023148 prot_O14975 [extracellular] → ATP [peroxisome] + CoA [peroxisome] + phytanic acid [peroxisome] | several | - | SLC27A2 | -
RE3147RNo1: RE3147R (No1) | (4Z,7Z,10Z,13Z,16Z,19Z)-docosahexaenoyl-CoA [endoplasmic reticulum] + 3 H+ [endoplasmic reticulum] + NADPH [endoplasmic reticulum] + 3.8052e-06 prot_Q9BW60 [extracellular] → (7Z,10Z,13Z,16Z)-docosatetraenoyl-CoA [endoplasmic reticulum] + NADP+ [endoplasmic reticulum] | several | - | ELOVL1 | -
RE3147R_REVNo1: RE3147R (reversible) (No1) | (7Z,10Z,13Z,16Z)-docosatetraenoyl-CoA [endoplasmic reticulum] + NADP+ [endoplasmic reticulum] + 1.4172e-07 prot_Q9BW60 [extracellular] → (4Z,7Z,10Z,13Z,16Z,19Z)-docosahexaenoyl-CoA [endoplasmic reticulum] + 3 H+ [endoplasmic reticulum] + NADPH [endoplasmic reticulum] | several | - | ELOVL1 | -
Boundary reactions, cytosol, closed by default: Tetradecadienoyl Coenzyme A.